A KEGG organism pathway
Organism: Mycoplasma mycoides subsp. mycoides SC Gladysdale (Prokaryotes > Bacteria > Mycoplasmatota > Mycoplasma)
The steps and any description are KEGG's general ones. This genome's genes are matched to them by orthology.

[Genes]
  MMS_A0771: amino acid permease family protein [K20265]
  MMS_A0211: bacterial extracellular solute-binding protein, family 5 [K15580]
  MMS_A1056: bacterial extracellular solute-binding protein, family 5 [K15580]
  MMS_A0207: ABC transporter, permease protein [K15581]
  MMS_A1057: ABC transporter, permease protein [K15581]
  MMS_A1058: ABC transporter, permease protein [K15582]
  MMS_A0208: ABC transporter, permease protein [K15582]
  MMS_A1059: ABC transporter, ATP-binding protein [K15583]
  MMS_A0209: ABC transporter, ATP-binding protein [K15583]
  MMS_A1060: ABC transporter, ATP-binding protein [K10823]
  MMS_A1066: ABC transporter, ATP-binding protein [K10823]
  MMS_A1074: ABC transporter, ATP-binding protein [K10823]
  MMS_A0210: ABC transporter, ATP-binding protein [K10823]
  yidC (MMS_A1138): membrane protein insertase, YidC/Oxa1 family [K03217]
  MMS_A0521: putative membrane protein [K12257]
  secG (MMS_A0940): preprotein translocase, SecG subunit [K03075]
  secY (MMS_A0797): preprotein translocase, SecY subunit [K03076]
  secA (MMS_A0093): preprotein translocase, SecA subunit [K03070; EC 7.4.2.8]
  ftsY (MMS_A0538): signal recognition particle-docking protein FtsY [K03110]
  ffh (MMS_A0470): signal recognition particle protein [K03106; EC 3.6.5.4]

This pathway is Quorum sensing - Mycoplasma mycoides subsp. mycoides SC Gladysdale.
KEGG pathway mmym02024
Class: Cellular Processes > Cellular community - prokaryotes
